Generated from BioCyc Pathway/Genome Database (SystemsBioinformatics/pub-data): adeninyl adenosylcobamide biosynthesis from adenosylcobinamide-GDP
Organism: Pseudomonas putida KT2440
3 reactions and 3 genes.

- beta-nicotinate D-ribonucleotide + adenine -> nicotinate + adenine ribotide phosphate + H+ in the CCO-CYTOSOL. RXN-19295 (EC 2.4.2.21), encoded by PP_1679. BIOCYC: RXN-19295
- adenine ribotide phosphate + adenosylcobinamide-GDP -> Coalpha-[alpha-(adenin-9-yl)]-Cobeta-adenosylcobamide 5'-phosphate + GMP + H+ in the CCO-CYTOSOL. RXN-19308 (EC 2.7.8.26), encoded by PP_1681. BIOCYC: RXN-19308
- Coalpha-[alpha-(adenin-9-yl)]-Cobeta-adenosylcobamide 5'-phosphate + H2O -> Coalpha-[alpha-(adenin-7-yl)]-Cobeta-adenosylcobamide + phosphate in the CCO-CYTOSOL. RXN-19310 (EC 3.1.3.73), encoded by PP_1680. BIOCYC: RXN-19310

Genes: PP_1681, PP_1680, PP_1679